One subsystem of Diaphorobacter-nitroreducens (paromita98/RECONSTRUCTION-OF-GENOME-SCALE-METABOLIC-MODEL), a genome-scale metabolic model of Diaphorobacter nitroreducens: 14 reactions and 4 genes.

- L-Serine => Pyruvate + NH3 in the cytosol. L-serine ammonia-lyase (EC 4.3.1.19, 4.2.1.16), encoded by NZ_CP016278_1_3143485_3144396. KEGG R00220, R00223; MetaNetX MNXR104339.
- H2O + GSH => L-Glutamate + Cys-Gly in the cytosol. glutathione gamma-glutamylaminopeptidase (EC 3.4.19.13), encoded by NZ_CP016278_1_2187533_2189035 or NZ_CP016278_1_3308004_3306427. KEGG R00494; MetaNetX MNXR100136.
- H2O + Leukotriene C4 <=> L-Glutamate + LTD4 in the cytosol. leukotriene-C4 hydrolase (EC 2.3.2.2), encoded by NZ_CP016278_1_2187533_2189035 or NZ_CP016278_1_3308004_3306427. KEGG R09875; MetaNetX MNXR113275.
- L-Glutamate + L-3-Cyanoalanine <=> H2O + gamma-Glutamyl-beta-cyanoalanine in the cytosol. (5-Glutamyl)-peptide:amino-acid 5-glutamyltransferase (EC 2.3.2.2), encoded by NZ_CP016278_1_2187533_2189035 or NZ_CP016278_1_3308004_3306427. KEGG R03970; MetaNetX MNXR105361.
- H+ + L-Glutamate + L-3-Cyanoalanine => H2O + CO2 + gamma-Glutamyl-3-aminopropiononitrile in the cytosol. gamma-glutamyltranspeptidase family protein (EC 2.3.2.2), encoded by NZ_CP016278_1_2187533_2189035 or NZ_CP016278_1_3308004_3306427.
- L-Glutamate + 3-Aminopropiononitrile <=> H2O + gamma-Glutamyl-3-aminopropiononitrile in the cytosol. gamma-Glutamyl-beta-aminopropiononitrile amidohydrolase (EC 2.3.2.2), encoded by NZ_CP016278_1_2187533_2189035 or NZ_CP016278_1_3308004_3306427. KEGG R03971; MetaNetX MNXR108560.
- Leukotriene C4 + Amino acid <=> LTD4 + 5-L-Glutamyl amino acid in the cytosol. (5-Glutamyl)-peptide:amino-acid 5-glutamyltransferase (EC 2.3.2.2), encoded by NZ_CP016278_1_2187533_2189035 or NZ_CP016278_1_3308004_3306427. KEGG R03867; MetaNetX MNXR108487.
- H+ + (5-L-Glutamyl)-peptide + Amino acid <=> Peptide + 5-L-Glutamyl amino acid in the cytosol. (5-L-glutamyl)-peptide:amino-acid 5-glutamyltransferase (EC 2.3.2.2), encoded by NZ_CP016278_1_2187533_2189035 or NZ_CP016278_1_3308004_3306427. KEGG R04159; MetaNetX MNXR108697.
- H+ + Taurine + (5-L-Glutamyl)-peptide <=> 5-Glutamyl-taurine + Peptide in the cytosol. (5-L-glutamyl)-peptide:taurine 5-glutamyltransferase (EC 2.3.2.2), encoded by NZ_CP016278_1_2187533_2189035 or NZ_CP016278_1_3308004_3306427. KEGG R01687; MetaNetX MNXR107121.
- H+ + (5-L-Glutamyl)-peptide + Se-Methylselenocysteine <=> Peptide + 5-L-Glutamyl-Se-methylselenocysteine in the cytosol. (5-L-glutamyl)-peptide:Se-Methylselenocysteine 5-glutamyltransferase (EC 2.3.2.2), encoded by NZ_CP016278_1_2187533_2189035 or NZ_CP016278_1_3308004_3306427. KEGG R04935; MetaNetX MNXR109232.
- GSH + L-Amino acid <=> Cys-Gly + (5-L-Glutamyl)-L-amino acid in the cytosol. glutathione:L-amino-acid 5-glutamyltransferase (EC 2.3.2.2), encoded by NZ_CP016278_1_2187533_2189035 or NZ_CP016278_1_3308004_3306427. KEGG R01262; MetaNetX MNXR106892.
- L-Threonine => NH3 + 2-Oxobutyrate in the cytosol. L-threonine ammonia-lyase (2-oxobutanoate-forming) (EC 4.3.1.19, 4.2.1.16), encoded by NZ_CP016278_1_2490454_2491995. KEGG R00996; MetaNetX MNXR104714.
- H2O + R-S-Glutathione => L-Glutamate + R-S-Alanylglycine in the cytosol. gamma-glutamyltranspeptidase family protein (EC 2.3.2.2), encoded by NZ_CP016278_1_2187533_2189035 or NZ_CP016278_1_3308004_3306427.
- H2O + H+ + R-S-Glutathione => L-Glutamate + R-S-Cysteinylglycine in the cytosol. (5-Glutamyl)-peptide:amino-acid 5-glutamyltransferase (EC 2.3.2.2), encoded by NZ_CP016278_1_2187533_2189035 or NZ_CP016278_1_3308004_3306427. KEGG R03916; MetaNetX MNXR108524.

Subsystem: hypoglycin biosynthesis